Ubiquinone and other terpenoid-quinone biosynthesis in Helicobacter pylori R038b
Subsystem of AGORA2 Helicobacter pylori R038b, a genome-scale metabolic model of Helicobacter pylori R038b, version 2.01. It holds 19 reactions and 8 genes.
Reactions are grouped by the subsystem they have in other AGORA2 strains.

reaction | equation | compartment | EC | gene rule | PMID
AMMQT8r: S-adenosylmethione:2-demthylmenaquinone methyltransferase (menaquinone 8) | 2-Demethylmenaquinone 8 + S-Adenosyl-L-methionine <=> S-Adenosyl-L-homocysteine + H+ + Menaquinone 8 | cytoplasm | - | 1145115.3.1553.peg | -
CHDHR: Chorismate dehydratase | chorismate => 3-[(1-Carboxyvinyl)oxy]benzoate + H2O | cytoplasm | - | 1145115.3.907.peg | -
ADXFTSNT: Aminodeoxyfutalosine synthase | 3-[(1-Carboxyvinyl)oxy]benzoate + S-Adenosyl-L-methionine + H2O => 6-Amino-6-deoxyfutalosine + Bicarbonate + L-methionine | cytoplasm | - | 1145115.3.787.peg | -
ADXFTDA: Aminodeoxyfutalosine deaminase | 6-Amino-6-deoxyfutalosine + H2O => Futalosinate + Ammonium | cytoplasm | - | 1145115.3.160.peg | -
FTHD: Futalosine hydrolase | Futalosinate + H2O => Dehypoxanthine futalosinate + Hypoxanthine | cytoplasm | - | 1145115.3.160.peg | -
DXFTOR: Dehypoxanthine futalosine:S-adenosyl-L-methionine oxidoreductase (cyclizing) | S-Adenosyl-L-methionine + Dehypoxanthine futalosinate => Cyclic dehypoxanthine futalosine + 5-Deoxyadenosine + H+ + L-methionine | cytoplasm | - | 1145115.3.789.peg | -
DH6NPHS: 1,4-dihydroxy-6-naphthoate synthase (predicted reaction) | Cyclic dehypoxanthine futalosine => 1,4-dihydroxy-6-naphthoate + D-Glyceraldehyde | cytoplasm | - | 1145115.3.225.peg | -
DH6NAOT4: 1,4-dihydroxy-6-naphthoate octaprenyltransferase (predicted reaction) | 1,4-dihydroxy-6-naphthoate + H+ + all-trans-Octaprenyl diphosphate => 2-Demethylmenaquinol 8 + CO2 + Diphosphate | cytoplasm | - | 1145115.3.612.peg or 1145115.3.1444.peg | -
AMMQLT8: S-adenosylmethione:2-demthylmenaquinole methyltransferase (menaquinone 8) | 2-Demethylmenaquinol 8 + S-Adenosyl-L-methionine => S-Adenosyl-L-homocysteine + H+ + Menaquinol 8 | cytoplasm | 2.1.1.163 | - | -
ADXFTNS: Aminodeoxyfutalosine nucleosidase | 6-Amino-6-deoxyfutalosine + H2O => Adenine + Dehypoxanthine futalosinate + H+ | cytoplasm | - | 1145115.3.160.peg | -
CHRPL: Chorismate pyruvate lyase | chorismate => 4-hydroxybenzoate + Pyruvate | cytoplasm | 4.1.3.40 | - | -
HBZOPT: Hydroxybenzoate octaprenyltransferase | 4-hydroxybenzoate + all-trans-Octaprenyl diphosphate => 3-Octaprenyl-4-hydroxybenzoate + Diphosphate | cytoplasm | 2.5.1.39 | - | -
OPHBDC: Octaprenyl-hydroxybenzoate decarboxylase | 3-Octaprenyl-4-hydroxybenzoate + H+ => 2-Octaprenylphenol + CO2 | cytoplasm | 4.1.1.- | - | -
OPHHX3: 2-Octaprenylphenol hydroxylase (anaerobic) | 2-Octaprenylphenol + 2 ATP + 3 H2O + NAD+ => 2-Octaprenyl-6-hydroxyphenol + 2 ADP + 3 H+ + NADH + 2 phosphate | cytoplasm | - | - | -
OHPHM: 2-octaprenyl-6-hydroxyphenol methylase | 2-Octaprenyl-6-hydroxyphenol + S-Adenosyl-L-methionine => 2-Octaprenyl-6-methoxyphenol + S-Adenosyl-L-homocysteine + H+ | cytoplasm | 2.1.1.222, 2.1.1.64 | - | -
OMPHHX3: 2-octaprenyl-6-methoxyphenol hydroxylase (anaerobic) | 2-Octaprenyl-6-methoxyphenol + 2 ATP + 3 H2O + NAD+ => 2-Octaprenyl-6-methoxy-1,4-benzoquinol + 2 ADP + 3 H+ + NADH + 2 phosphate | cytoplasm | 1.14.13.- | - | -
OMBZLM: 2-Octaprenyl-6-methoxy-benzoquinol methylase | 2-Octaprenyl-6-methoxy-1,4-benzoquinol + S-Adenosyl-L-methionine => 2-Octaprenyl-3-methyl-6-methoxy- 1,4-benzoquinol + S-Adenosyl-L-homocysteine + H+ | cytoplasm | 2.1.1.201 | - | -
OMMBLHX3: 2-Octaprenyl-3-methyl-6-methoxy-1,4-benzoquinol hydroxylase (anaerobic) | 2-Octaprenyl-3-methyl-6-methoxy- 1,4-benzoquinol + 2 ATP + 3 H2O + NAD+ => 2-Octaprenyl-3-methyl-5-hydroxy-6-methoxy-1,4-benzoquinol + 2 ADP + 3 H+ + NADH + 2 phosphate | cytoplasm | 1.14.13.- | - | -
DMQMT: 3-Dimethylubiquinonol 3-methyltransferase | 2-Octaprenyl-3-methyl-5-hydroxy-6-methoxy-1,4-benzoquinol + S-Adenosyl-L-methionine => S-Adenosyl-L-homocysteine + H+ + Ubiquinol-8 | cytoplasm | 2.1.1.64 | - | -

Genes: 1145115.3.160.peg, 1145115.3.787.peg, 1145115.3.1553.peg, 1145115.3.907.peg, 1145115.3.612.peg, 1145115.3.1444.peg, 1145115.3.225.peg, 1145115.3.789.peg